39498.0 (lanl/friendlyNets): Nicotinate and nicotinamide metabolism
Organism: [Eubacterium] yurii
13 reactions and 9 genes.
The model file names no subsystems; reactions are grouped by the subsystem or pathway that their identifiers have in BiGG, VMH, KEGG or MetaCyc, so a group may be only a fragment of its pathway.

1. Nicotinamide ribonucleotide phosphohydrolase (rxn01670_c0), EC 3.1.3.5
   Nicotinamide ribonucleotide + H2O => N-Ribosylnicotinamide + Phosphate  (cytosol)
   Genes: SKC54850.1

2. N-Ribosylnicotinamide:orthophosphate ribosyltransferase (rxn01646_c0), EC 2.4.2.1
   Phosphate + N-Ribosylnicotinamide <=> H+ + Nicotinamide + Ribose 1-phosphate  (cytosol)
   Genes: SKC42342.1

3. Nicotinamide amidohydrolase (rxn00938_c0), EC 3.5.1.19, 3.5.1.4
   Nicotinamide + H2O => Niacin + NH3  (cytosol)
   Genes: SKC45378.1

4. nicotinic acid mononucleotide pyrophosphorylase (rxn08981_c0), EC 2.4.2.11, 6.3.4.21
   H2O + ATP + PRPP + Niacin => ADP + Phosphate + PPi + H+ + Nicotinate ribonucleotide  (cytosol)
   Genes: SKC45277.1

5. Nicotinate D-ribonucleotide phosphohydrolase (rxn02400_c0), EC 3.1.3.5
   Nicotinate ribonucleotide + H2O => Nicotinate D-ribonucleoside + Phosphate  (cytosol)
   Genes: SKC36254.1 or SKC54850.1

6. Nicotinate D-ribonucleoside:orthophosphate ribosyltransferase (rxn01647_c0), EC 2.4.2.1
   Phosphate + Nicotinate D-ribonucleoside <=> H+ + Niacin + Ribose 1-phosphate  (cytosol)
   Genes: SKC42342.1

7. Nicotinate D-ribonucleotide:diphosphate phosphoribosyltransferase (rxn01265_c0), EC 2.4.2.11
   PPi + Nicotinate ribonucleotide <=> PRPP + Niacin  (cytosol)
   Genes: SKC45277.1

8. nicotinate D-ribonucleoside ribohydrolase (rxn39982_c0)
   H2O + Nicotinate D-ribonucleoside => H+ + D-Ribose + Niacin  (cytosol)

9. Nicotinamide-D-ribonucleotide amidohydrolase (rxn01669_c0), EC 3.5.1.42
   H2O + Nicotinamide ribonucleotide <=> NH3 + Nicotinate ribonucleotide  (cytosol)
   Genes: SKC35784.1

10. ATP:nicotinamide-nucleotide adenylyltransferase (rxn02155_c0), EC 2.7.7.1, 2.7.7.18
   ATP + Nicotinate ribonucleotide <=> Deamido-NAD + PPi  (cytosol)
   Genes: SKC42111.1

11. deamido-NAD+:ammonia ligase (AMP-forming) (rxn00138_c0), EC 6.3.1.5, 6.3.5.1
   ATP + NH3 + Deamido-NAD => NAD + PPi + AMP + 2 H+  (cytosol)
   Genes: SKC42446.1

12. ATP:nicotinamide-nucleotide adenylyltransferase (rxn00105_c0), EC 2.7.7.1, 2.7.7.18
   ATP + Nicotinamide ribonucleotide => NAD + PPi  (cytosol)
   Genes: SKC42111.1

13. ATP:NAD+ 2'-phosphotransferase (rxn00077_c0), EC 2.7.1.23
   ATP + NAD => NADP + ADP + H+  (cytosol)
   Genes: SKC39651.1